Path2Models BMID000000142111: Glycine, serine and threonine metabolism
Organism: Mycoplasma hyopneumoniae (strain 168)
5 reactions and 4 genes.
The model assigns no subsystems; reactions are grouped by the KEGG pathway of their KEGG reaction, so a group may be only a fragment of its pathway. Arrows are two-way because the pipeline did not curate directions.

1. 2-Phospho-D-glycerate 2,3-phosphomutase (MNXR4195_i), EC 5.4.2.1, 5.4.2.4
   3-phospho-D-glycerate <=> 2-phospho-D-glycerate  (intracellular)
   Genes: MHP168_603
   KEGG R01518

2. dihydrolipoylprotein:NAD+ oxidoreductase (MNXR2572_i), EC 1.8.1.4
   H(+) + NADH(2-) + lipoylprotein <=> dihydrolipoylprotein + NAD(+)  (intracellular)
   Genes: MHP168_514 or MHP168_578
   KEGG R03815

3. S-aminomethyldihydrolipoylprotein:(6S)-tetrahydrofolate aminomethyltransferase (ammonia-forming) (MNXR55550_i), EC 2.1.2.10
   NH4(+) + dihydrolipoylprotein + (6R)-5,10-methylenetetrahydrofolate <=> (6S)-5,6,7,8-tetrahydrofolate + S(8)-aminomethyldihydrolipoylprotein  (intracellular)
   Genes: MHP168_243
   KEGG R04125

4. 5,10-Methylenetetrahydrofolate:glycine hydroxymethyltransferase (MNXR2619_i), EC 2.1.2.1
   (6R)-5,10-methylenetetrahydrofolate + H2O + glycine <=> L-serine + (6S)-5,6,7,8-tetrahydrofolate  (intracellular)
   Genes: MHP168_243
   KEGG R00945

5. L-Serine:glyoxylate aminotransferase (MNXR5465_i), EC 2.6.1.45
   L-serine + glyoxylate <=> glycine + 3-hydroxypyruvate  (intracellular)
   Genes: MHP168_243
   KEGG R00588